C_beijerinckii_13821 (DriesClose/Validation-PaRMMoSaHN): fatty acid beta-oxidation I
Organism: an organism or community that the file does not name
60 reactions and 6 genes.

1. Succinyl-CoA:acetyl-CoA C-acyltransferase (rxn00598_c0), EC 2.3.1.9, 2.3.1.16
   CoA + 3-Oxoadipyl-CoA → Acetyl-CoA + Succinyl-CoA  (cytosol)
   Genes: EGBHEG_13825 or EGBHEG_24725

2. acetyl-CoA:propanoyl-CoA 2-C-acetyltransferase (rxn00676_c0), EC 2.3.1.9, 2.3.1.16
   Acetyl-CoA + Propionyl-CoA ⇌ CoA + 2-Methylacetoacetyl-CoA  (cytosol)
   Genes: EGBHEG_13825 or EGBHEG_24725

3. butanoyl-CoA:acetyl-CoA C-butanoyltransferase (rxn00874_c0), EC 2.3.1.9, 2.3.1.16
   Acetyl-CoA + Butyryl-CoA ⇌ CoA + 3-Oxohexanoyl-CoA  (cytosol)
   Genes: EGBHEG_13825 or EGBHEG_24725

4. (S)-Hydroxyhexanoyl-CoA:NAD+ oxidoreductase (rxn03249_c0), EC 1.1.1.35
   NAD + (S)-Hydroxyhexanoyl-CoA ⇌ H+ + NADH + 3-Oxohexanoyl-CoA  (cytosol)
   Genes: EGBHEG_18890 or EGBHEG_23535

5. Octanoyl-CoA:acetyl-CoA C-acyltransferase (rxn02680_c0), EC 2.3.1.9, 2.3.1.16
   Acetyl-CoA + Octanoyl-CoA ⇌ CoA + 3-Oxodecanoyl-CoA  (cytosol)
   Genes: EGBHEG_13825 or EGBHEG_24725

6. (S)-Hydroxydecanoyl-CoA:NAD+ oxidoreductase (rxn03244_c0), EC 1.1.1.35
   NAD + (S)-Hydroxydecanoyl-CoA ⇌ H+ + NADH + 3-Oxodecanoyl-CoA  (cytosol)
   Genes: EGBHEG_18890 or EGBHEG_23535

7. myristoyl-CoA:acetylCoA C-myristoyltransferase (rxn02804_c0), EC 2.3.1.9, 2.3.1.16
   Acetyl-CoA + Myristoyl-CoA ⇌ CoA + 3-Oxopalmitoyl-CoA  (cytosol)
   Genes: EGBHEG_13825 or EGBHEG_24725

8. (S)-3-Hydroxyhexadecanoyl-CoA:NAD+ oxidoreductase (rxn03239_c0), EC 1.1.1.35
   NAD + (S)-3-Hydroxyhexadecanoyl-CoA ⇌ H+ + NADH + 3-Oxopalmitoyl-CoA  (cytosol)
   Genes: EGBHEG_18890 or EGBHEG_23535

9. Decanoyl-CoA:acetyl-CoA C-acyltransferase (rxn03243_c0), EC 2.3.1.9, 2.3.1.16
   Acetyl-CoA + Decanoyl-CoA ⇌ CoA + 3-Oxododecanoyl-CoA  (cytosol)
   Genes: EGBHEG_13825 or EGBHEG_24725

10. (S)-3-Hydroxydodecanoyl-CoA:NAD+ oxidoreductase (rxn03242_c0), EC 1.1.1.35
   NAD + (S)-3-Hydroxydodecanoyl-CoA ⇌ H+ + NADH + 3-Oxododecanoyl-CoA  (cytosol)
   Genes: EGBHEG_18890 or EGBHEG_23535

11. Hexanoyl-CoA:acetyl-CoA C-acyltransferase (rxn03248_c0), EC 2.3.1.9, 2.3.1.16
   Acetyl-CoA + Hexanoyl-CoA ⇌ CoA + 3-Oxooctanoyl-CoA  (cytosol)
   Genes: EGBHEG_13825 or EGBHEG_24725

12. (S)-Hydroxyoctanoyl-CoA:NAD+ oxidoreductase (rxn03246_c0), EC 1.1.1.35
   NAD + (S)-Hydroxyoctanoyl-CoA ⇌ H+ + NADH + 3-Oxooctanoyl-CoA  (cytosol)
   Genes: EGBHEG_18890 or EGBHEG_23535

13. rxn03796 (rxn03796_c0), EC 2.3.1.9, 2.3.1.16
   CoA + Benzoyl acetyl-CoA ⇌ H+ + Acetyl-CoA + Benzoyl-CoA  (cytosol)
   Genes: EGBHEG_13825 or EGBHEG_24725

14. Acyl-CoA:acetyl-CoA C-acyltransferase (rxn05831_c0), EC 2.3.1.9, 2.3.1.16
   Acetyl-CoA + Acyl-CoA ⇌ CoA + 3-Oxoacyl-CoA  (cytosol)
   Genes: EGBHEG_13825 or EGBHEG_24725

15. (3S)-3-Hydroxyacyl-CoA:NAD+ oxidoreductase (rxn06037_c0), EC 1.1.1.35
   NAD + (S)-3-Hydroxyacyl-CoA ⇌ H+ + NADH + 3-Oxoacyl-CoA  (cytosol)
   Genes: EGBHEG_18890 or EGBHEG_23535

16. Lauroyl-CoA:acetyl-CoA C-acyltransferase (rxn06510_c0), EC 2.3.1.9, 2.3.1.16
   Acetyl-CoA + Lauroyl-CoA ⇌ CoA + 3-Oxotetradecanoyl-CoA  (cytosol)
   Genes: EGBHEG_13825 or EGBHEG_24725

17. (S)-3-Hydroxytetradecanoyl-CoA:NAD+ oxidoreductase (rxn06777_c0), EC 1.1.1.35
   H+ + NADH + 3-Oxotetradecanoyl-CoA → NAD + (S)-3-Hydroxytetradecanoyl-CoA  (cytosol)
   Genes: EGBHEG_18890 or EGBHEG_23535

18. (S)-3-Hydroxytetradecanoyl-CoA hydro-lyase (rxn03241_c0), EC 4.2.1.74
   (S)-3-Hydroxytetradecanoyl-CoA ⇌ H2O + (2E)-Tetradecenoyl-CoA  (cytosol)
   Genes: EGBHEG_23555

19. rxn07681 (rxn07681_c0), EC 2.3.1.9, 2.3.1.16
   Acetyl-CoA + OPC6-CoA ⇌ CoA + 3-Oxo-OPC8-CoA  (cytosol)
   Genes: EGBHEG_13825 or EGBHEG_24725

20. rxn07680 (rxn07680_c0), EC 1.1.1.35
   NAD + 3-Hydroxy-OPC8-CoA ⇌ H+ + NADH + 3-Oxo-OPC8-CoA  (cytosol)
   Genes: EGBHEG_18890 or EGBHEG_23535

21. rxn07685 (rxn07685_c0), EC 2.3.1.9, 2.3.1.16
   Acetyl-CoA + OPC4-CoA ⇌ CoA + 3-Oxo-OPC6-CoA  (cytosol)
   Genes: EGBHEG_13825 or EGBHEG_24725

22. rxn07684 (rxn07684_c0), EC 1.1.1.35
   NAD + 3-Hydroxy-OPC6-CoA ⇌ H+ + NADH + 3-Oxo-OPC6-CoA  (cytosol)
   Genes: EGBHEG_18890 or EGBHEG_23535

23. rxn07689 (rxn07689_c0), EC 2.3.1.9, 2.3.1.16
   Acetyl-CoA + (+)-7-Isojasmonic acid CoA ⇌ CoA + 3-Oxo-OPC4-CoA  (cytosol)
   Genes: EGBHEG_13825 or EGBHEG_24725

24. rxn07688 (rxn07688_c0), EC 1.1.1.35
   NAD + 3-Hydroxy-OPC4-CoA ⇌ H+ + NADH + 3-Oxo-OPC4-CoA  (cytosol)
   Genes: EGBHEG_18890 or EGBHEG_23535

25. rxn07727 (rxn07727_c0), EC 2.3.1.9, 2.3.1.16
   Acetyl-CoA + (4Z,7Z,10Z,13Z,16Z,19Z)-Docosahexaenoyl-CoA ⇌ CoA + (6Z,9Z,12Z,15Z,18Z,21Z)-3-Oxotetracosahexa-6,9,12,15,18,21-enoyl-CoA  (cytosol)
   Genes: EGBHEG_13825 or EGBHEG_24725

26. rxn07743 (rxn07743_c0), EC 2.3.1.9, 2.3.1.16
   Acetyl-CoA + (4Z,7Z,10Z,13Z,16Z)-Docosapentaenoyl-CoA ⇌ CoA + (6Z,9Z,12Z,15Z,18Z)-3-Oxotetracosapenta-6,9,12,15,18-enoyl-CoA  (cytosol)
   Genes: EGBHEG_13825 or EGBHEG_24725

27. 7-methyl-3-oxo-6-octenoyl-CoA:acetyl-CoA C-acyltransferase (rxn07880_c0), EC 2.3.1.9, 2.3.1.16
   CoA + 7-Methyl-3-oxo-6-octenoyl-CoA ⇌ Acetyl-CoA + 5-Methylhex-4-enoyl-CoA  (cytosol)
   Genes: EGBHEG_13825 or EGBHEG_24725

28. 3-methylcrotonyl-CoA:acetyl-CoA C-acyltransferase (rxn07884_c0), EC 2.3.1.9, 2.3.1.16
   CoA + 5-Methyl-3-oxo-4-hexenoyl-CoA ⇌ H+ + Acetyl-CoA + Dimethylacryloyl-CoA  (cytosol)
   Genes: EGBHEG_13825 or EGBHEG_24725

29. 3-Hydroxyisopentyl-CoA hydro-lyase (rxn02888_c0), EC 4.2.1.17
   3-Hydroxyisovaleryl-CoA ⇌ H2O + H+ + Dimethylacryloyl-CoA  (cytosol)
   Genes: EGBHEG_23555

30. (S)-3-Hydroxybutanoyl-CoA:NAD+ oxidoreductase (rxn01451_c0), EC 1.1.1.35
   NAD + (S)-3-Hydroxybutyryl-CoA ⇌ H+ + NADH + Acetoacetyl-CoA  (cytosol)
   Genes: EGBHEG_23535

31. 3-Hydroxypropionyl-CoA hydro-lyase (rxn02181_c0), EC 4.2.1.116
   3-Hydroxypropanoyl-CoA ⇌ H2O + Acrylyl-CoA  (cytosol)
   Genes: EGBHEG_23555

32. (S)-3-Hydroxydodecanoyl-CoA hydro-lyase (rxn02911_c0), EC 4.2.1.74
   (S)-3-Hydroxydodecanoyl-CoA ⇌ H2O + (2E)-Dodecenoyl-CoA  (cytosol)
   Genes: EGBHEG_23555

33. (2S,3S)-3-Hydroxy-2-methylbutanoyl-CoA hydro-liase (rxn02934_c0), EC 4.2.1.17
   2-methyl-3-hydroxy-butyryl-CoA ⇌ H2O + Tiglyl-CoA  (cytosol)
   Genes: EGBHEG_23555

34. Enoyl-CoA-hydratase-1 (rxn13450_c0), EC 4.2.1.17
   H2O + H+ + Tiglyl-CoA ⇌ 3-Hydroxy-2-methyl-butyryl-CoA  (cytosol)
   Genes: EGBHEG_23555

35. (S)-3-Hydroxyisobutyryl-CoA hydro-lyase (rxn02949_c0), EC 4.2.1.17
   H2O + Methacrylyl-CoA ⇌ (S)-3-Hydroxyisobutyryl-CoA  (cytosol)
   Genes: EGBHEG_23555

36. (S)-3-Hydroxyhexadecanoyl-CoA hydro-lyase (rxn03240_c0), EC 4.2.1.74
   (S)-3-Hydroxyhexadecanoyl-CoA ⇌ H2O + (2E)-Hexadecenoyl-CoA  (cytosol)
   Genes: EGBHEG_23555

37. (S)-Hydroxydecanoyl-CoA hydro-lyase (rxn03245_c0), EC 4.2.1.74
   (S)-Hydroxydecanoyl-CoA ⇌ H2O + (2E)-Decenoyl-CoA  (cytosol)
   Genes: EGBHEG_23555

38. (S)-Hydroxyoctanoyl-CoA hydro-lyase (rxn03247_c0), EC 4.2.1.74
   (S)-Hydroxyoctanoyl-CoA ⇌ H2O + (2E)-Octenoyl-CoA  (cytosol)
   Genes: EGBHEG_23555

39. (S)-Hydroxyhexanoyl-CoA hydro-lyase (rxn03250_c0), EC 4.2.1.74
   (S)-Hydroxyhexanoyl-CoA ⇌ H2O + (2E)-Hexenoyl-CoA  (cytosol)
   Genes: EGBHEG_23555

40. 3alpha,7alpha,24-trihydroxy-5beta-cholestanoyl-CoA:NAD+ oxidoreductase (rxn03287_c0), EC 1.1.1.35
   NAD + 3alpha,7alpha,24-Trihydroxy-5beta-cholestanoyl-CoA ⇌ H+ + NADH + 3alpha,7alpha-Dihydroxy-5beta-24-oxocholestanoyl-CoA  (cytosol)
   Genes: EGBHEG_23535

41. acetyl-CoA C-acyltransferase, putative / 3-ketoacyl-CoA thiolase, putative (rxn03288_c0), EC 2.3.1.9, 2.3.1.16
   CoA + 3alpha,7alpha-Dihydroxy-5beta-24-oxocholestanoyl-CoA → Propionyl-CoA + Chenodeoxyglycocholoyl-CoA  (cytosol)
   Genes: EGBHEG_13825 or EGBHEG_24725

42. 3alpha,7alpha,12alpha,24-tetrahydroxy-5beta-cholestanoyl-CoA:NAD+ oxidoreductase (rxn03289_c0), EC 1.1.1.35
   NAD + 3alpha,7alpha,12alpha,24-Tetrahydroxy-5beta-cholestanoyl-CoA ⇌ H+ + NADH + 3alpha,7alpha,12alpha-Trihydroxy-5beta-24-oxocholestanoyl-CoA  (cytosol)
   Genes: EGBHEG_23535

43. 3alpha,7alpha,12alpha,24-tetrahydroxy-5beta-cholestanoyl-CoA:NAD+ oxidoreductase (rxn15495_c0), EC 1.1.1.35
   NAD + (24R,25R)-3alpha,7alpha,12alpha,24-Tetrahydroxy-5beta-cholestan-26- oyl-CoA ⇌ H+ + NADH + 3alpha,7alpha,12alpha-Trihydroxy-5beta-24-oxocholestanoyl-CoA  (cytosol)
   Genes: EGBHEG_23535

44. (3S)-3-Hydroxyacyl-CoA:NAD+ oxidoreductase (rxn03860_c0), EC 1.1.1.35
   NAD + (Hydroxymethylphenyl)succinyl-CoA ⇌ H+ + NADH + Benzoylsuccinyl-CoA  (cytosol)
   Genes: EGBHEG_23535

45. cis-2-Methyl-5-isopropylhexa-2,5-dienoyl-CoA hydro-lyase (rxn04274_c0), EC 4.2.1.17
   H2O + cis-2-Methyl-5-isopropylhexa-2,5-dienoyl-CoA ⇌ 3-Hydroxy-2,6-dimethyl-5-methylene-heptanoyl-CoA  (cytosol)
   Genes: EGBHEG_23555

46. trans-2-Methyl-5-isopropylhexa-2,5-dienoyl-CoA hydro-lyase (rxn04275_c0), EC 4.2.1.17
   H2O + trans-2-Methyl-5-isopropylhexa-2,5-dienoyl-CoA ⇌ 3-Hydroxy-2,6-dimethyl-5-methylene-heptanoyl-CoA  (cytosol)
   Genes: EGBHEG_23555

47. (S)-3-hydroxyacyl-CoA:NAD+ oxidoreductase (rxn04750_c0), EC 1.1.1.35
   H+ + NADH + 3-Oxoadipyl-CoA → NAD + (3S)-3-Hydroxyadipyl-CoA  (cytosol)
   Genes: EGBHEG_23535

48. (3S)-3-hydroxyacyl-CoA hydro-lyase (rxn04751_c0), EC 4.2.1.17
   H2O + 5-Carboxy-2-pentenoyl-CoA ⇌ H+ + (3S)-3-Hydroxyadipyl-CoA  (cytosol)
   Genes: EGBHEG_23555

49. (3S)-3-Hydroxyacyl-CoA hydro-lyase (rxn06216_c0), EC 4.2.1.74
   (S)-3-Hydroxyacyl-CoA ⇌ H2O + trans-2-Enoyl-CoA  (cytosol)
   Genes: EGBHEG_23555

50. (3R)-3-Hydroxyacyl-CoA hydro-lyase (rxn06347_c0), EC 4.2.1.17
   (R)-3-Hydroxyacyl-CoA ⇌ H2O + cis-2,3-Dehydroacyl-CoA  (cytosol)
   Genes: EGBHEG_23555

51. rxn07679 (rxn07679_c0), EC 4.2.1.74
   3-Hydroxy-OPC8-CoA ⇌ H2O + trans-2-Enoyl-OPC8-CoA  (cytosol)
   Genes: EGBHEG_23555

52. rxn07683 (rxn07683_c0), EC 4.2.1.74
   3-Hydroxy-OPC6-CoA ⇌ H2O + trans-2-Enoyl-OPC6-CoA  (cytosol)
   Genes: EGBHEG_23555

53. rxn07687 (rxn07687_c0), EC 4.2.1.74
   3-Hydroxy-OPC4-CoA ⇌ H2O + trans-2-Enoyl-OPC4-CoA  (cytosol)
   Genes: EGBHEG_23555

54. 3-hydroxy-5-methylhex-4-enoyl-CoA hydro-lyase (rxn07882_c0), EC 4.2.1.17
   H2O + (2E)-5-Methylhexa-2,4-dienoyl-CoA ⇌ 3-Hydroxy-5-methylhex-4-enoyl-CoA  (cytosol)
   Genes: EGBHEG_23555

55. 3-hydroxy-5-methylhex-4-enoyl-CoA:NAD+ oxidoreductase (rxn07883_c0), EC 1.1.1.35
   NAD + 3-Hydroxy-5-methylhex-4-enoyl-CoA ⇌ H+ + NADH + 5-Methyl-3-oxo-4-hexenoyl-CoA  (cytosol)
   Genes: EGBHEG_23535

56. 3-hydroxyacyl-CoA dehydratase (3-hydroxyoctadecanoyl-CoA) (rxn08413_c0), EC 4.2.1.17
   (S)-3-Hydroxyoctadecanoyl-CoA ⇌ H2O + (2E)-Octadecenoyl-CoA  (cytosol)
   Genes: EGBHEG_23555

57. 3-hydroxyacyl-CoA dehydrogenase (3-oxooctadecanoyl-CoA) (rxn08700_c0), EC 1.1.1.35
   NAD + (S)-3-Hydroxyoctadecanoyl-CoA → H+ + NADH + 3-Oxostearoyl-CoA  (cytosol)
   Genes: EGBHEG_23535

58. 3-ketoacyl-CoA thiolase (rxn08767_c0), EC 2.3.1.9, 2.3.1.16
   CoA + 3-Oxostearoyl-CoA → H+ + Acetyl-CoA + Palmitoyl-CoA  (cytosol)
   Genes: EGBHEG_13825 or EGBHEG_24725

59. Enoyl-CoA hydratase (rxn11152_c0), EC 4.2.1.17
   H2O + H+ + Methacrylyl-CoA ⇌ 3-Hydroxyisobutyryl-CoA  (cytosol)
   Genes: EGBHEG_23555

60. 3-Hydroxy-2-methylpropanoate:NAD+ oxidoreductase (rxn15510_c0), EC 1.1.1.35
   NAD + (2R)-3-hydroxy-2-methylpropanoate ⇌ H+ + NADH + (2S)-2-methyl-3-oxopropanoate  (cytosol)
   Genes: EGBHEG_20250 or EGBHEG_23535